One subsystem of SRR9206083.asm1 (Gibbons-Lab/2021_microbiome_course_data), a genome-scale metabolic model of an organism or community that the file does not name: 3 reactions and 3 genes.
The model file names no subsystems; reactions are grouped by the subsystem or pathway that their identifiers have in BiGG, VMH, KEGG or MetaCyc, so a group may be only a fragment of its pathway.

1. Myo Inositol 1 phosphate synthase, EC 5.5.1.4
   D-Glucose 6-phosphate → 1D-myo-Inositol 1-phosphate  (cytosol)
   Genes: k141_110_15 or k141_29_18

2. 1D-myo-inositol-3-phosphate lyase (isomerizing), EC 5.5.1.4
   D-Glucose 6-phosphate ⇌ 1D-myo-Inositol 3-phosphate  (cytosol)
   Genes: k141_110_15

3. 1D-myo-Inositol 3-phosphate phosphohydrolase, EC 3.1.3.25
   H2O + 1D-myo-Inositol 3-phosphate → Myo-Inositol + Phosphate  (cytosol)
   Genes: k141_101_42

Genes: k141_110_15, k141_29_18, k141_101_42

Subsystem: Inositol phosphate metabolism